One subsystem of miBC2022_Pumilibacter_muris_CLA_AA_M08-draft (thh32/MiMiC2), a genome-scale metabolic model of an organism or community that the file does not name: 4 reactions and 4 genes.

1. L-Tryptophan:2-oxoglutarate aminotransferase, EC 2.6.1.1, 2.6.1.57, 2.6.1.27
   2-Oxoglutarate + L-Tryptophan ⇌ L-Glutamate + Indolepyruvate  (cytosol)
   Genes: NODE_2_length_407529_cov_358.911617_253705_252524 or NODE_3_length_264418_cov_367.729160_204916_205986

2. L-Phenylalanine:2-oxoglutarate aminotransferase, EC 2.6.1.1, 2.6.1.57, 2.6.1.27
   2-Oxoglutarate + L-Phenylalanine ⇌ L-Glutamate + Phenylpyruvate  (cytosol)
   Genes: NODE_2_length_407529_cov_358.911617_253705_252524 or NODE_2_length_407529_cov_358.911617_192367_191366 or NODE_3_length_264418_cov_367.729160_204916_205986

3. 5-Hydroxy-L-tryptophan:2-oxoglutarate aminotransferase, EC 2.6.1.1, 2.6.1.57, 2.6.1.27
   2-Oxoglutarate + 5-Hydroxy-L-tryptophan ⇌ L-Glutamate + 5-Hydroxyindolepyruvate  (cytosol)
   Genes: NODE_2_length_407529_cov_358.911617_253705_252524 or NODE_3_length_264418_cov_367.729160_204916_205986

4. Propane-1,3-diol:NAD+ 1-oxidoreductase, EC 1.1.1.202
   H+ + NADH + Propanal ⇌ NAD + Optal  (cytosol)
   Genes: NODE_4_length_220726_cov_371.739609_109329_111899

Genes: NODE_2_length_407529_cov_358.911617_253705_252524, NODE_3_length_264418_cov_367.729160_204916_205986, NODE_2_length_407529_cov_358.911617_192367_191366, NODE_4_length_220726_cov_371.739609_109329_111899

Subsystem: L-phenylalanine degradation III